Fatty Acid Degradation in Roseburia sp. CAG:471 (metagenomic species pangenome msp_0733)
Subsystem of Gut microbiome atlas model msp_0733, a genome-scale metabolic model of Roseburia sp. CAG:471 (metagenomic species pangenome msp_0733). It holds 9 reactions.
The model file names no subsystems; reactions are grouped by the subsystem or pathway that their identifiers have in BiGG, VMH, KEGG or MetaCyc, so a group may be only a fragment of its pathway.

reaction | equation | compartment | EC | gene rule | PMID
rxn00872: Butanoyl-CoA:oxygen 2-oxidoreductase | Crotonyl-CoA + FADH2 → FAD + Butyryl-CoA | cytosol | 1.3.3.6, 1.3.99.2, 1.3.99.3, 1.3.99.- | - | -
rxn00946: Palmitoyl-CoA:oxygen 2-oxidoreductase | FADH2 + (2E)-Hexadecenoyl-CoA → FAD + Palmitoyl-CoA | cytosol | 1.3.3.6, 1.3.99.3, 1.3.99.13, 1.3.99.- | - | -
rxn02679: Octanoyl-CoA:oxygen 2-oxidoreductase | FADH2 + (2E)-Octenoyl-CoA → FAD + Octanoyl-CoA | cytosol | 1.3.3.6, 1.3.99.3, 1.3.99.13, 1.3.99.- | - | -
rxn02720: Lauroyl-CoA:(acceptor) 2,3-oxidoreductase | FADH2 + (2E)-Dodecenoyl-CoA → FAD + Lauroyl-CoA | cytosol | 1.3.3.6, 1.3.99.3, 1.3.99.13, 1.3.99.- | - | -
rxn02803: Tetradecanoyl-CoA:(acceptor) 2,3-oxidoreductase | FADH2 + (2E)-Tetradecenoyl-CoA → FAD + Myristoyl-CoA | cytosol | 1.3.3.6, 1.3.99.3, 1.3.99.13, 1.3.99.- | - | -
rxn03251: Hexanoyl-CoA:(acceptor) 2,3-oxidoreductase | FADH2 + (2E)-Hexenoyl-CoA → FAD + Hexanoyl-CoA | cytosol | 1.3.3.6, 1.3.99.2, 1.3.99.3, 1.3.99.13, 1.3.99.- | - | -
rxn03253: Decanoyl-CoA:(acceptor) 2,3-oxidoreductase | FADH2 + (2E)-Decenoyl-CoA → FAD + Decanoyl-CoA | cytosol | 1.3.3.6, 1.3.99.3, 1.3.99.13, 1.3.99.- | - | -
rxn05871: primary_alcohol:NAD+ oxidoreductase | NADH + H+ + RCHO → NAD + 1-Alcohol | cytosol | 1.1.1.1, 1.1.1.71 | - | -
rxn06071: Rubredoxin:NAD+ oxidoreductase | NAD + Reduced rubredoxin ⇌ NADH + H+ + Oxidized rubredoxin | cytosol | 1.18.1.1, 1.18.1.4 | - | -